One subsystem of 1828556.0 (lanl/friendlyNets), a genome-scale metabolic model of Butyricicoccus sp. N54.MGS-46: 3 reactions and 5 genes.
The model file names no subsystems; reactions are grouped by the subsystem or pathway that their identifiers have in BiGG, VMH, KEGG or MetaCyc, so a group may be only a fragment of its pathway.

reaction | equation | compartment | EC | gene rule | PMID
rxn02527 | Butanal + NADH + H+ <-> n-Butanol + NAD | cytosol | 1.1.1.- | WP_118477994.1 | -
Acetoacetate:CoA ligase (AMP-forming) | Acetoacetate + ATP + CoA -> PPi + AMP + H+ + Acetoacetyl-CoA | cytosol | 6.2.1.16 | WP_270477556.1 or WP_199667359.1 | -
Vinylacetyl-CoA delta3-delta2-isomerase | 3-Butenoyl-CoA <-> Crotonyl-CoA | cytosol | 5.3.3.3 | WP_118479034.1 or WP_270477931.1 | -

Subsystem: Butanoate metabolism